Nucleotide Salvage Pathway in Calothrix sp PCC 6303
Subsystem of EMBL GEMs Calothrix sp PCC 6303, a genome-scale metabolic model of Calothrix sp PCC 6303. It holds 67 reactions and 48 genes.
The model file names no subsystems; reactions are grouped by the subsystem or pathway that their identifiers have in BiGG, VMH, KEGG or MetaCyc, so a group may be only a fragment of its pathway.

reaction | equation | compartment | EC | gene rule | PMID
ADK1: Adenylate kinase | AMP + ATP <=> 2 ADP | cytosol | 2.7.4.3 | WP_015200863.1 | -
ADNCYC: Adenylate cyclase | ATP => CAMP + Diphosphate | cytosol | 4.6.1.1 | WP_015196361.1 or WP_015197432.1 or WP_015198823.1 or WP_015200904.1 or WP_041739078.1 | -
PDE1: 3',5'-cyclic-nucleotide phosphodiesterase | CAMP + H2O => AMP + H+ | cytosol | 3.1.4.53 | WP_015197415.1 or WP_015199618.1 or WP_015199648.1 | -
ADPT: Adenine phosphoribosyltransferase | Adenine + 5-Phospho-alpha-D-ribose 1-diphosphate => AMP + Diphosphate | cytosol | 2.4.2.8 | WP_015197330.1 | -
ATPHs: ATP amine hydrolysis (spontaneous) | ATP + H+ + H2O => ITP + Ammonium | cytosol | 3.5.4.18 | none (spontaneous) | -
NTP10: Nucleoside-triphosphatase (ITP) | H2O + ITP => H+ + IDP + Phosphate | cytosol | 3.6.1.5 | WP_015197474.1 | -
NTPP9: Nucleoside triphosphate pyrophosphorylase (itp) | H2O + ITP => H+ + IMP + Diphosphate | cytosol | 3.6.1.8 | WP_015197277.1 | -
CSND: Cytosine deaminase | Cytosine + H+ + H2O => Ammonium + Uracil | cytosol | 3.5.4.1 | WP_015196950.1 or WP_083866326.1 | -
DURIPP: Deoxyuridine phosphorylase | Deoxyuridine + Phosphate <=> 2-Deoxy-D-ribose 1-phosphate + Uracil | cytosol | 2.4.2.4 | - | -
PYNP2r: Pyrimidine-nucleoside phosphorylase (uracil) | Phosphate + Uridine <=> Alpha-D-Ribose 1-phosphate + Uracil | cytosol | 2.4.2.3 | WP_015197314.1 | -
UPPRT: Uracil phosphoribosyltransferase | 5-Phospho-alpha-D-ribose 1-diphosphate + Uracil => Diphosphate + UMP | cytosol | 2.4.2.9 | WP_015200513.1 or WP_015200839.1 | -
NTD2: 5'-nucleotidase (UMP) | H2O + UMP => Phosphate + Uridine | cytosol | 3.1.3.5 | WP_015199686.1 | -
UMPK: UMP kinase | ATP + UMP <=> ADP + UDP | cytosol | 2.7.4.4 | WP_015197134.1 or WP_015200357.1 | -
CYTK1: Cytidylate kinase (CMP) | ATP + CMP <=> ADP + CDP | cytosol | 2.7.4.25 | WP_015197134.1 or WP_015200357.1 | -
NDPK3: Nucleoside-diphosphate kinase (ATP:CDP) | ATP + CDP <=> ADP + CTP | cytosol | 2.7.4.6 | WP_015196794.1 | -
NTP5: Nucleoside-triphosphatase (CTP) | CTP + H2O => CDP + H+ + Phosphate | cytosol | 3.6.1.5 | WP_015197474.1 | -
PYK4: Pyruvate kinase(4) | CDP + H+ + Phosphoenolpyruvate => CTP + Pyruvate | cytosol | 2.7.1.40 | WP_015196284.1 | -
NTPP4: Nucleoside triphosphate pyrophosphorylase (ctp) | CTP + H2O => CMP + H+ + Diphosphate | cytosol | 3.6.1.8 | WP_015199988.1 | -
RNDR3: Ribonucleoside-diphosphate reductase (CDP) | CDP + Reduced thioredoxin => DCDP + H2O + Oxidized thioredoxin | cytosol | 1.17.4.1 | WP_015197793.1 | -
CYTK2: Cytidylate kinase (dCMP) | ATP + DCMP <=> ADP + DCDP | cytosol | 2.7.4.25 | WP_015200357.1 | -
NDPK7: Nucleoside-diphosphate kinase (ATP:dCDP) | ATP + DCDP <=> ADP + DCTP | cytosol | 2.7.4.6 | WP_015196794.1 | -
DCTPD: DCTP deaminase | DCTP + H+ + H2O => DUTP + Ammonium | cytosol | 3.5.4.13 | WP_041739881.1 | -
NDPK6: Nucleoside-diphosphate kinase (ATP:dUDP) | ATP + DUDP <=> ADP + DUTP | cytosol | 2.7.4.6 | WP_015196794.1 | -
DADK: Deoxyadenylate kinase | ATP + DAMP <=> ADP + DADP | cytosol | 2.7.4.3 | WP_015200863.1 | -
NDPK8: Nucleoside-diphosphate kinase (ATP:dADP) | ATP + DADP <=> ADP + DATP | cytosol | 2.7.4.6 | WP_015196794.1 | -
DGUNC: Diguanylate cyclase | 2 GTP => 2 Diphosphate + Cyclic diguanosine monophosphate | cytosol | - | WP_015173939.1 or WP_015195964.1 or WP_015197218.1 or WP_015198423.1 or WP_015199120.1 or WP_015199618.1 or WP_015200166.1 or WP_015201062.1 | -
GTPHs: GTP amine hydrolysis (spontaneous) | GTP + H+ + H2O => Ammonium + XTP | cytosol | - | none (spontaneous) | -
NTPP11: Nucleoside triphosphate pyrophosphorylase (xtp) | H2O + XTP => H+ + Diphosphate + Xanthosine 5'-phosphate | cytosol | 3.6.1.66 | WP_015197277.1 | -
GUACYC: Guanylate cyclase | GTP => 3',5'-Cyclic GMP + Diphosphate | cytosol | 4.6.1.2 | WP_015198823.1 or WP_041739078.1 | -
PDE4: 3',5'-cyclic-nucleotide phosphodiesterase | 3',5'-Cyclic GMP + H2O => GMP + H+ | cytosol | 3.1.4.35 | WP_015197415.1 or WP_015199648.1 | -
GK1: Guanylate kinase (GMP:ATP) | ATP + GMP <=> ADP + GDP | cytosol | 2.7.4.8 | WP_041739905.1 | -
GUAD: Guanine deaminase | Guanine + H+ + H2O => Ammonium + Xanthine | cytosol | 3.5.4.3 | WP_015195804.1 | -
XAND: Xanthine dehydrogenase | H2O + Nicotinamide adenine dinucleotide + Xanthine => H+ + Nicotinamide adenine dinucleotide - reduced + Urate | cytosol | 1.17.1.4 | WP_015198159.1 or WP_015198165.1 or WP_041739495.1 or (WP_015198159.1 and WP_015198160.1 and WP_015198161.1) | -
XPPT: Xanthine phosphoribosyltransferase | 5-Phospho-alpha-D-ribose 1-diphosphate + Xanthine => Diphosphate + Xanthosine 5'-phosphate | cytosol | 2.4.2.8 | WP_015200255.1 | -
GUAPRT: Guanine phosphoribosyltransferase | Guanine + 5-Phospho-alpha-D-ribose 1-diphosphate => GMP + Diphosphate | cytosol | 2.4.2.8 | WP_015200255.1 | -
LDGUNPD: Linear diguanylate phosphodiesterase | H2O + 5-Phosphoguanylyl(3->5)guanosine => 2 GMP + H+ | cytosol | - | - | -
MSAR: Malonic semialdehyde reductase | H+ + Malonate semialdehyde + Nicotinamide adenine dinucleotide phosphate - reduced => 3-Hydroxypropanoate + Nicotinamide adenine dinucleotide phosphate | cytosol | 1.1.1.298 | WP_015196204.1 | -
NDPK1: Nucleoside-diphosphate kinase (ATP:GDP) | ATP + GDP <=> ADP + GTP | cytosol | 2.7.4.6 | WP_015196794.1 | -
NDPK2: Nucleoside-diphosphate kinase (ATP:UDP) | ATP + UDP <=> ADP + UTP | cytosol | 2.7.4.6 | WP_015196794.1 | -
NTPP8: Nucleoside triphosphate pyrophosphorylase (utp) | H2O + UTP => H+ + Diphosphate + UMP | cytosol | 3.6.1.8 | WP_015199988.1 | -
NNATr: Nicotinate-nucleotide adenylyltransferase | ATP + H+ + Nicotinate D-ribonucleotide <=> Deamino-NAD+ + Diphosphate | cytosol | 2.7.7.18 | WP_015200520.1 | -
NTD4: 5'-nucleotidase (CMP) | CMP + H2O => Cytidine + Phosphate | cytosol | 3.1.3.91 | WP_015199173.1 or WP_015199764.1 | -
NTD7: 5'-nucleotidase (AMP) | AMP + H2O => Adenosine + Phosphate | cytosol | 3.1.3.5 | WP_015199173.1 or WP_015199764.1 | -
ADA: Adenosine deaminase | Adenosine + H+ + H2O => Inosine + Ammonium | cytosol | 3.5.4.4 | - | -
INSH: Inosine hydrolase | H2O + Inosine => Hypoxanthine + D-Ribose | cytosol | 3.2.2.8 | WP_015197443.1 | -
HXAND: Hypoxanthine dehydrogenase | H2O + Hypoxanthine + Nicotinamide adenine dinucleotide => H+ + Nicotinamide adenine dinucleotide - reduced + Xanthine | cytosol | 1.17.1.4 | WP_015198159.1 or WP_015198165.1 or WP_041739495.1 or (WP_015198159.1 and WP_015198160.1 and WP_015198161.1) | -
HXPRT: Hypoxanthine phosphoribosyltransferase (Hypoxanthine) | Hypoxanthine + 5-Phospho-alpha-D-ribose 1-diphosphate => IMP + Diphosphate | cytosol | 2.4.2.8 | WP_015200255.1 | -
NTP3: Nucleoside-triphosphatase (GTP) | GTP + H2O => GDP + H+ + Phosphate | cytosol | 3.6.5.6 | WP_015197474.1 | -
NTPP2: Nucleoside triphosphate pyrophosphorylase (gtp) | GTP + H2O => GMP + H+ + Diphosphate | cytosol | 3.6.1.8 | WP_015199988.1 or WP_015200075.1 | -
PYK2: Pyruvate kinase(2) | H+ + Phosphoenolpyruvate + UDP => Pyruvate + UTP | cytosol | 2.7.1.40 | WP_015196284.1 | -
PYK3: Pyruvate kinase(3) | GDP + H+ + Phosphoenolpyruvate => GTP + Pyruvate | cytosol | 2.7.1.40 | WP_015196284.1 | -
RNDR1: Ribonucleoside-diphosphate reductase (ADP) | ADP + Reduced thioredoxin => DADP + H2O + Oxidized thioredoxin | cytosol | 1.17.4.1 | WP_015197793.1 | -
RNDR2: Ribonucleoside-diphosphate reductase (GDP) | GDP + Reduced thioredoxin => DGDP + H2O + Oxidized thioredoxin | cytosol | 1.17.4.1 | WP_015197793.1 | -
DGK1: Deoxyguanylate kinase (dGMP:ATP) | ATP + DGMP <=> ADP + DGDP | cytosol | 2.7.4.8 | - | -
NDPK5: Nucleoside-diphosphate kinase (ATP:dGDP) | ATP + DGDP <=> ADP + DGTP | cytosol | 2.7.4.6 | WP_015196794.1 | -
NTPP1: Nucleoside triphosphate pyrophosphorylase (dgtp) | DGTP + H2O => DGMP + H+ + Diphosphate | cytosol | 3.6.1.19 | WP_015200075.1 | -
RNDR4: Ribonucleoside-diphosphate reductase (UDP) | Reduced thioredoxin + UDP => DUDP + H2O + Oxidized thioredoxin | cytosol | 1.17.4.1 | WP_015197793.1 | -
URIDK2r: Uridylate kinase (dUMP) | ATP + DUMP <=> ADP + DUDP | cytosol | 2.7.4.9 | WP_015197303.1 | -
RNTR2c: Ribonucleoside-triphosphate reductase (GTP) (flavodoxin) | GTP + Flavodoxin (reduced) - obsolete => DGTP + H2O + Flavodoxin (oxidized) - obsolete | cytosol | - | - | -
XTSNH: Xanthosine hydrolase | H2O + Xanthosine => D-Ribose + Xanthine | cytosol | 3.2.2.1 | WP_015197443.1 | -
DTMPK: DTMP kinase | ATP + DTMP <=> ADP + DTDP | cytosol | 2.7.4.9 | WP_015197303.1 | -
NDPK4: Nucleoside-diphosphate kinase (ATP:dTDP) | ATP + DTDP <=> ADP + DTTP | cytosol | 2.7.4.6 | WP_015196794.1 | -
DURIK1: Deoxyuridine kinase (ATP:Deoxyuridine) | ATP + Deoxyuridine => ADP + DUMP + H+ | cytosol | 2.7.1.21 | - | -
NTD1: 5'-nucleotidase (dUMP) | DUMP + H2O => Deoxyuridine + Phosphate | cytosol | 3.1.3.89 | WP_015199686.1 | -
TMDS: Thymidylate synthase | DUMP + 5,10-Methylenetetrahydrofolate => 7,8-Dihydrofolate + DTMP | cytosol | 2.1.1.45 | WP_015197533.1 | -
NTD5: 5'-nucleotidase (dTMP) | DTMP + H2O => Phosphate + Thymidine | cytosol | 3.1.3.89 | WP_015199686.1 | -
TMDK1: Thymidine kinase (ATP:thymidine) | ATP + Thymidine => ADP + DTMP + H+ | cytosol | 2.7.1.21 | - | -